One subsystem of blankName (saracardoso/Metabolic_Models), a genome-scale metabolic model of Homo sapiens: 122 reactions and 98 genes.

1. MAR06992, EC 1.14.14.1
   benzo[a]pyrene + H+ + NADPH + O2 → benzo[a]pyrene-9,10-oxide + H2O + NADP+  (cytosol)
   Genes: CYP3A43 or CYP3A5 or CYP2C18 or CYP1B1 or CYP2C9 or CYP2C8 or CYP1A1 or CYP3A4 or CYP3A7 or CYP2C19 or CYP3A7-CYP3A51P

2. MAR06997
   benzo[a]pyrene-9,10-oxide → 9-hydroxybenzo[a]pyrene  (cytosol)

3. MAR07000, EC 1.14.14.1
   9-hydroxybenzo[a]pyrene + H+ + NADPH + O2 → 9-hydroxybenzo[a]pyrene-4,5-oxide + H2O + NADP+  (cytosol)
   Genes: CYP3A43 or CYP3A5 or CYP2C18 or CYP1B1 or CYP2C9 or CYP2C8 or CYP1A1 or CYP3A4 or CYP3A7 or CYP2C19 or CYP3A7-CYP3A51P

4. MAR06993, EC 1.14.14.1
   benzo[a]pyrene + H+ + NADPH + O2 → benzo[a]pyrene-7,8-oxide + H2O + NADP+  (cytosol)
   Genes: CYP3A43 or CYP3A5 or CYP2C18 or CYP1B1 or CYP2C9 or CYP2C8 or CYP1A1 or CYP3A4 or CYP3A7 or CYP2C19 or CYP3A7-CYP3A51P

5. MAR06996, EC 3.3.2.9
   benzo[a]pyrene-7,8-oxide + H2O ⇌ benzo[a]pyrene-7,8-diol  (cytosol)
   Genes: EPHX1

6. MAR06998, EC 2.5.1.18
   benzo[a]pyrene-7,8-diol + GSH + H+ → 7,8-dihydro-7-hydroxy-8-S-glutathionyl-benzo[a]pyrene + H2O  (cytosol)
   Genes: MGST1 or GSTO2 or GSTP1 or MGST2 or GSTT2 or GSTM1 or GSTM5 or GSTM3 or MGST3 or GSTO1 or GSTM4 or GSTA4 or GSTA3 or GSTA5 or GSTK1 or GSTM2 or GSTA1 or GSTA2

7. MAR06999, EC 1.14.14.1
   benzo[a]pyrene-7,8-diol + H+ + NADPH + O2 → benzo[a]pyrene-7,8-dihydrodiol-9,10-oxide + H2O + NADP+  (cytosol)
   Genes: CYP3A43 or CYP3A5 or CYP2C18 or CYP1B1 or CYP2C9 or CYP2C8 or CYP1A1 or CYP3A4 or CYP3A7 or CYP2C19 or CYP3A7-CYP3A51P

8. MAR06994, EC 1.14.14.1
   benzo[a]pyrene + H+ + NADPH + O2 → benzo[a]pyrene-4,5-oxide + H2O + NADP+  (cytosol)
   Genes: CYP3A43 or CYP3A5 or CYP2C18 or CYP1B1 or CYP2C9 or CYP2C8 or CYP1A1 or CYP3A4 or CYP3A7 or CYP2C19 or CYP3A7-CYP3A51P

9. MAR06995, EC 2.5.1.18
   4,5-dihydro-4-hydroxy-5-S-glutathionyl-benzo[a]pyrene ⇌ benzo[a]pyrene-4,5-oxide + GSH + H+  (cytosol)
   Genes: MGST1 or GSTO2 or GSTP1 or MGST2 or GSTT2 or GSTM1 or GSTM5 or GSTM3 or MGST3 or GSTO1 or GSTM4 or GSTA4 or GSTA3 or GSTA5 or GSTK1 or GSTM2 or GSTA1 or GSTA2

10. MAR07003, EC 2.5.1.18
   (1R,2S)-naphthalene 1,2-oxide + GSH → (1R)-hydroxy-(2R)-glutathionyl-1,2-dihydronaphthalene + H+  (cytosol)
   Genes: MGST1 or GSTO2 or GSTP1 or MGST2 or GSTT2 or GSTM1 or GSTM5 or GSTM3 or MGST3 or GSTO1 or GSTM4 or GSTA4 or GSTA3 or GSTA5 or GSTK1 or GSTM2 or GSTA1 or GSTA2

11. MAR07013, EC 2.5.1.18
   (1S,2R)-naphthalene 1,2-oxide + GSH → (1S)-hydroxy-(2S)-glutathionyl-1,2-dihydronaphthalene + H+  (cytosol)
   Genes: MGST1 or GSTO2 or GSTP1 or MGST2 or GSTT2 or GSTM1 or GSTM5 or GSTM3 or MGST3 or GSTO1 or GSTM4 or GSTA4 or GSTA3 or GSTA5 or GSTK1 or GSTM2 or GSTA1 or GSTA2

12. MAR07022, EC 2.5.1.18
   aflatoxin B1-exo-8,9-epoxide + GSH + H+ → aflatoxin B1-exo-8,9-epoxide-GSH  (cytosol)
   Genes: MGST1 or GSTO2 or GSTP1 or MGST2 or GSTT2 or GSTM1 or GSTM5 or GSTM3 or MGST3 or GSTO1 or GSTM4 or GSTA4 or GSTA3 or GSTA5 or GSTK1 or GSTM2 or GSTA1 or GSTA2

13. MAR07029, EC 2.5.1.18
   GSH + trichloroethene → hydrochloride + S-(1,2-dichlorovinyl)glutathione  (cytosol)
   Genes: MGST1 or GSTO2 or GSTP1 or MGST2 or GSTT2 or GSTM1 or GSTM5 or GSTM3 or MGST3 or GSTO1 or GSTM4 or GSTA4 or GSTA3 or GSTA5 or GSTK1 or GSTM2 or GSTA1 or GSTA2

14. MAR07041, EC 2.5.1.18
   bromobenzene-3,4-oxide + GSH + H+ → 3,4-dihydro-3-hydroxy-4-S-glutathionyl bromobenzene  (cytosol)
   Genes: MGST1 or GSTO2 or GSTP1 or MGST2 or GSTT2 or GSTM1 or GSTM5 or GSTM3 or MGST3 or GSTO1 or GSTM4 or GSTA4 or GSTA3 or GSTA5 or GSTK1 or GSTM2 or GSTA1 or GSTA2

15. MAR07050, EC 2.5.1.18
   bromobenzene-2,3-oxide + GSH + H+ → 2,3-dihydro-2-S-glutathionyl-3-hydroxy bromobenzene  (cytosol)
   Genes: MGST1 or GSTO2 or GSTP1 or MGST2 or GSTT2 or GSTM1 or GSTM5 or GSTM3 or MGST3 or GSTO1 or GSTM4 or GSTA4 or GSTA3 or GSTA5 or GSTK1 or GSTM2 or GSTA1 or GSTA2

16. MAR07079, EC 2.5.1.18
   1-nitronaphthalene-5,6-oxide + GSH + H+ → 1-nitro-5-hydroxy-6-glutathionyl-5,6-dihydronaphthalene  (cytosol)
   Genes: MGST1 or GSTO2 or GSTP1 or MGST2 or GSTT2 or GSTM1 or GSTM5 or GSTM3 or MGST3 or GSTO1 or GSTM4 or GSTA4 or GSTA3 or GSTA5 or GSTK1 or GSTM2 or GSTA1 or GSTA2

17. MAR07080, EC 2.5.1.18
   1-nitronaphthalene-5,6-oxide + GSH + H+ → 1-nitro-5-glutathionyl-6-hydroxy-5,6-dihydronaphthalene  (cytosol)
   Genes: MGST1 or GSTO2 or GSTP1 or MGST2 or GSTT2 or GSTM1 or GSTM5 or GSTM3 or MGST3 or GSTO1 or GSTM4 or GSTA4 or GSTA3 or GSTA5 or GSTK1 or GSTM2 or GSTA1 or GSTA2

18. MAR07083, EC 2.5.1.18
   1-nitronaphthalene-7,8-oxide + GSH + H+ → 1-nitro-7-hydroxy-8-glutathionyl-7,8-dihydronaphthalene  (cytosol)
   Genes: MGST1 or GSTO2 or GSTP1 or MGST2 or GSTT2 or GSTM1 or GSTM5 or GSTM3 or MGST3 or GSTO1 or GSTM4 or GSTA4 or GSTA3 or GSTA5 or GSTK1 or GSTM2 or GSTA1 or GSTA2

19. MAR07084, EC 2.5.1.18
   1-nitronaphthalene-7,8-oxide + GSH + H+ → 1-nitro-7-glutathionyl-8-hydroxy-7,8-dihydronaphthalene  (cytosol)
   Genes: MGST1 or GSTO2 or GSTP1 or MGST2 or GSTT2 or GSTM1 or GSTM5 or GSTM3 or MGST3 or GSTO1 or GSTM4 or GSTA4 or GSTA3 or GSTA5 or GSTK1 or GSTM2 or GSTA1 or GSTA2

20. MAR07089, EC 2.5.1.18
   2,2-dichloroacetaldehyde + GSH + H+ → S-(2,2-dichloro-1-hydroxy)ethyl glutathione  (cytosol)
   Genes: MGST1 or GSTO2 or GSTP1 or MGST2 or GSTT2 or GSTM1 or GSTM5 or GSTM3 or MGST3 or GSTO1 or GSTM4 or GSTA4 or GSTA3 or GSTA5 or GSTK1 or GSTM2 or GSTA1 or GSTA2

21. MAR07100, EC 2.5.1.18
   2-bromoacetaldehyde + GSH → 2 H+ + hydrobromic acid + S-(formylmethyl)glutathione  (cytosol)
   Genes: MGST1 or GSTO2 or GSTP1 or MGST2 or GSTT2 or GSTM1 or GSTM5 or GSTM3 or MGST3 or GSTO1 or GSTM4 or GSTA4 or GSTA3 or GSTA5 or GSTK1 or GSTM2 or GSTA1 or GSTA2 Closed in the default model.

22. MAR07106
   3 H+ + S-(formylmethyl)glutathione → S-(2-hydroxyethyl)glutathione  (cytosol) Closed in the default model.

23. MAR07103
   1,2-dibromoethane + GSH → glutathione episulfonium ion + 2 H+ + 2 hydrobromic acid  (cytosol)
   Genes: MGST1 or GSTO2 or GSTP1 or MGST2 or GSTT2 or GSTT2B or GSTM1 or GSTM5 or GSTM3 or MGST3 or GSTO1 or GSTM4 or GSTA4 or GSTA3 or GSTA5 or GSTK1 or GSTM2 or GSTA1 or GSTA2

24. MAR07104
   glutathione episulfonium ion + H2O → S-(2-hydroxyethyl)glutathione  (cytosol)

25. MAR07001, EC 1.14.14.1
   H+ + NADPH + naphthalene + O2 → (1R,2S)-naphthalene 1,2-oxide + H2O + NADP+  (cytosol)
   Genes: CYP3A43 or CYP3A5 or CYP2C18 or CYP1B1 or CYP2C9 or CYP2C8 or CYP1A1 or CYP3A4 or CYP3A7 or CYP2C19 or CYP3A7-CYP3A51P Closed in the default model.

26. MAR07004, EC 3.3.2.9
   (1R,2S)-naphthalene 1,2-oxide + H2O → 1,2-dihydronaphthalene-1,2-diol  (cytosol)
   Genes: EPHX1

27. MAR07005, EC 1.3.1.20
   1,2-dihydronaphthalene-1,2-diol + NADP+ → H+ + NADPH + naphthalene-1,2-diol  (cytosol)
   Genes: DHDH or AKR1C2 or AKR1C1 or AKR1C3 or AKR1C4

28. MAR07006
   naphthalene-1,2-diol → 1,2-naphthoquinone + 2 H+  (cytosol)

29. MAR07007
   1,2-dihydronaphthalene-1,2-diol + H+ + NADPH + O2 → 1,2-dihydroxy-3,4-epoxy-1,2,3,4-tetrahydronaphthalene + H2O + NADP+  (cytosol)

30. MAR07008
   (1R,2S)-naphthalene 1,2-oxide → 1-naphthol  (cytosol)

31. MAR07009
   1-naphthol + H+ + NADPH + O2 → 1,4-dihydroxynaphthalene + H2O + NADP+  (cytosol)

32. MAR07010
   1,4-dihydroxynaphthalene → 1,4-naphthoquinone + 2 H+  (cytosol)

33. MAR07011
   (1R,2S)-naphthalene 1,2-oxide → 2-naphthol  (cytosol) Closed in the default model.

34. MAR07012
   2-naphthol + H+ + NADPH + O2 → H2O + NADP+ + naphthalene-1,2-diol  (cytosol) Closed in the default model.

35. MAR07002, EC 1.14.14.1
   H+ + NADPH + naphthalene + O2 → (1S,2R)-naphthalene 1,2-oxide + H2O + NADP+  (cytosol)
   Genes: CYP3A43 or CYP3A5 or CYP2C18 or CYP1B1 or CYP2C9 or CYP2C8 or CYP1A1 or CYP3A4 or CYP3A7 or CYP2C19 or CYP3A7-CYP3A51P

36. MAR07014, EC 3.3.2.9
   (1S,2R)-naphthalene 1,2-oxide + H2O → 1,2-dihydronaphthalene-1,2-diol  (cytosol)
   Genes: EPHX1 Closed in the default model.

37. MAR07015
   (1S,2R)-naphthalene 1,2-oxide → 1-naphthol  (cytosol) Closed in the default model.

38. MAR07016
   (1S,2R)-naphthalene 1,2-oxide → 2-naphthol  (cytosol) Closed in the default model.

39. MAR07017, EC 1.14.14.1
   aflatoxin B1 + H+ + NADPH + O2 → aflatoxin Q1 + H2O + NADP+  (cytosol)
   Genes: CYP3A43 or CYP3A5 or CYP2C18 or CYP1B1 or CYP2C9 or CYP2C8 or CYP1A1 or CYP3A4 or CYP3A7 or CYP2C19

40. MAR07018, EC 1.14.14.1
   aflatoxin B1 + H+ + NADPH + O2 → aflatoxin M1 + H2O + NADP+  (cytosol)
   Genes: CYP1A2

41. MAR07019, EC 1.14.14.1
   aflatoxin M1 + H+ + NADPH + O2 ⇌ aflatoxin M1-8,9-epoxide + H2O + NADP+  (cytosol)
   Genes: CYP3A43 or CYP3A5 or CYP2C18 or CYP1B1 or CYP2C9 or CYP2C8 or CYP1A1 or CYP3A4 or CYP3A7 or CYP2C19

42. MAR07020, EC 1.14.14.1
   aflatoxin B1 + H+ + NADPH + O2 → aflatoxin B1-endo-8,9-epoxide + H2O + NADP+  (cytosol)
   Genes: CYP1A2

43. MAR07021, EC 1.14.14.1
   aflatoxin B1 + H+ + NADPH + O2 → aflatoxin B1-exo-8,9-epoxide + H2O + NADP+  (cytosol)
   Genes: CYP3A43 or CYP3A5 or CYP2C18 or CYP1B1 or CYP2C9 or CYP2C8 or CYP1A1 or CYP3A4 or CYP3A7 or CYP2C19 or CYP3A7-CYP3A51P Closed in the default model.

44. MAR07023, EC 3.3.2.9
   aflatoxin B1-exo-8,9-epoxide + H2O → aflatoxin B1 diol  (cytosol)
   Genes: EPHX1

45. MAR07024
   aflatoxin B1 diol → aflatoxin B1 dialdehyde + H+  (cytosol)

46. MAR07025, EC 1.1.1.11
   aflatoxin B1 dialdehyde + 2 H+ → 1,2,3,4-tetrahydro-alpha,7-dihydroxy-beta-(hydroxymethyl)-9-methoxy-3,4-dioxocyclopenta[c][1]benzopyran-6-propanal  (cytosol)
   Genes: AKR7A2 or AKR7A3

47. MAR07026, EC 1.1.1.11
   1,2,3,4-tetrahydro-alpha,7-dihydroxy-beta-(hydroxymethyl)-9-methoxy-3,4-dioxocyclopenta[c][1]benzopyran-6-propanal + 3 H+ → 6-[2,3-dihydroxy-1-(hydroxymethyl)propyl]-1,2-dihydro-7-hydroxy-9-methoxy-cyclopenta[c][1]benzopyran-3,4-dione  (cytosol)
   Genes: AKR7A2 or AKR7A3

48. MAR07027, EC 1.1.1.11
   aflatoxin B1 dialdehyde + 2 H+ → alpha-(1,2-dihydroxyethyl)-1,2,3,4-tetrahydro-7-hydroxy-9-methoxy-3,4-dioxocyclopenta[c][1]benzopyran-6-acetaldehyde  (cytosol)
   Genes: AKR7A2 or AKR7A3

49. MAR07028, EC 1.1.1.11
   alpha-(1,2-dihydroxyethyl)-1,2,3,4-tetrahydro-7-hydroxy-9-methoxy-3,4-dioxocyclopenta[c][1]benzopyran-6-acetaldehyde + 3 H+ → 6-[2,3-dihydroxy-1-(hydroxymethyl)propyl]-1,2-dihydro-7-hydroxy-9-methoxy-cyclopenta[c][1]benzopyran-3,4-dione  (cytosol)
   Genes: AKR7A2 or AKR7A3

50. MAR07030, EC 1.14.14.1
   H+ + NADPH + O2 + trichloroethene → H2O + NADP+ + TAG epoxide  (cytosol)
   Genes: CYP3A43 or CYP3A5 or CYP2C18 or CYP1B1 or CYP2C9 or CYP2C8 or CYP1A1 or CYP3A4 or CYP3A7 or CYP2C19 or CYP3A7-CYP3A51P

51. MAR07031
   TAG epoxide → dichloroacetyl chloride  (cytosol)

52. MAR07032
   dichloroacetyl chloride + 2 NADPH + O2 → chloride + dichloroacetate + H2O + 2 NADP+  (cytosol)

53. MAR07033, EC 1.14.14.1
   H+ + NADPH + O2 + trichloroethene → chloral + H2O + NADP+  (cytosol)
   Genes: CYP3A43 or CYP3A5 or CYP2C18 or CYP1B1 or CYP2C9 or CYP2C8 or CYP1A1 or CYP3A4 or CYP3A7 or CYP2C19 or CYP3A7-CYP3A51P

54. MAR07034
   chloral + H2O → chloral hydrate  (cytosol)

55. MAR07035, EC 1.2.1.5
   chloral hydrate + NAD+ → 2 H+ + NADH + trichloroacetate  (cytosol)
   Genes: ALDH3B1 or ALDH3A1 or ALDH3B2 or ALDH1A3 Closed in the default model.

56. MAR07037
   NADPH + trichloroacetate → chloride + dichloroacetate + NADP+  (cytosol) Closed in the default model.

57. MAR07038, EC 1.1.1.1
   chloral hydrate + H+ + NADH → H2O + NAD+ + trichloroethanol  (cytosol)
   Genes: ADHFE1 or ADH6 or ADH1A or ADH7 or ADH1B or ADH5 or ADH4 or ADH1C

58. MAR07036, EC 1.14.14.1
   H+ + 2 NADPH + 2 O2 + trichloroethanol → 3 H2O + 2 NADP+ + trichloroacetate  (cytosol)
   Genes: CYP3A43 or CYP3A5 or CYP2C18 or CYP1B1 or CYP2C9 or CYP2C8 or CYP1A1 or CYP3A4 or CYP3A7 or CYP2C19 or CYP3A7-CYP3A51P Closed in the default model.

59. MAR07039, EC 2.4.1.17
   trichloroethanol + UDP-glucuronate → H+ + trichloroethanol glucuronide + UDP  (cytosol)
   Genes: UGT2B10 or UGT2A3 or UGT2B28 or UGT3A1 or UGT2B4 or UGT1A6 or UGT3A2 or UGT2B7 or UGT2A1 or UGT2B15 or UGT2B17 or UGT2B11 or UGT1A5 or UGT1A9 or UGT1A1 or UGT1A8 or UGT1A10 or UGT1A3 or UGT1A7 or UGT1A4

60. MAR07040, EC 1.14.14.1
   bromobenzene + H+ + NADPH + O2 → bromobenzene-3,4-oxide + H2O + NADP+  (cytosol)
   Genes: CYP3A43 or CYP3A5 or CYP2C18 or CYP1B1 or CYP2C9 or CYP2C8 or CYP1A1 or CYP3A4 or CYP3A7 or CYP2C19 or CYP3A7-CYP3A51P

61. MAR07042, EC 3.3.2.9
   bromobenzene-3,4-oxide + H2O → bromobenzene-3,4-dihydrodiol  (cytosol)
   Genes: EPHX1

62. MAR07047
   bromobenzene-3,4-dihydrodiol → 4-bromocatechol + 2 H+  (cytosol)

63. MAR07046
   4-bromocatechol → 4-bromo-3,5-cyclohexadiene-1,2-dione + 2 H+  (cytosol)

64. MAR07043
   bromobenzene-3,4-oxide → 4-bromophenol  (cytosol) Closed in the default model.

65. MAR07044, EC 1.14.14.1
   4-bromophenol + H+ + NADPH + O2 → 4-bromophenol-2,3-epoxide + H2O + NADP+  (cytosol)
   Genes: CYP2E1 Closed in the default model.

66. MAR07045
   4-bromophenol-2,3-epoxide → 4-bromocatechol  (cytosol) Closed in the default model.

67. MAR07048, EC 1.14.14.1
   bromobenzene + H+ + NADPH + O2 ⇌ bromobenzene-2,3-oxide + H2O + NADP+  (cytosol)
   Genes: CYP3A43 or CYP3A5 or CYP2C18 or CYP1B1 or CYP2C9 or CYP2C8 or CYP1A1 or CYP3A4 or CYP3A7 or CYP2C19 or CYP3A7-CYP3A51P

68. MAR07049
   2-bromophenol ⇌ bromobenzene-2,3-oxide  (cytosol)

69. MAR07052, EC 1.14.14.1
   7,12-dimethylbenz[a]anthracene + H+ + NADPH + O2 → 1a,11b-dihydro-4,9-dimethylbenz[a]anthra[3,4-b]oxirene + H2O + NADP+  (cytosol)
   Genes: CYP1B1

70. MAR07055, EC 3.3.2.9
   1a,11b-dihydro-4,9-dimethylbenz[a]anthra[3,4-b]oxirene + H2O → trans-3,4-dihydro-3,4-dihydroxy-7,12-dimethylbenz[a]anthracene  (cytosol)
   Genes: EPHX1

71. MAR07056, EC 1.14.14.1
   H+ + NADPH + O2 + trans-3,4-dihydro-3,4-dihydroxy-7,12-dimethylbenz[a]anthracene → (1aalpha,2beta,3alpha,11calpha)-1a,2,3,11c-tetrahydro-6,11-dimethylbenzo[6,7]phenanthro[3,4-b]oxirene-2,3-diol + H2O + NADP+  (cytosol)
   Genes: CYP3A43 or CYP3A5 or CYP2C18 or CYP1B1 or CYP2C9 or CYP2C8 or CYP1A1 or CYP3A4 or CYP3A7 or CYP2C19 or CYP3A7-CYP3A51P

72. MAR07053, EC 1.14.14.1
   7,12-dimethylbenz[a]anthracene + H+ + NADPH + O2 → 7-hydroxymethyl-12-methylbenz[a]anthracene + H2O + NADP+  (cytosol)
   Genes: CYP3A43 or CYP3A5 or CYP2C18 or CYP1B1 or CYP2C9 or CYP2C8 or CYP1A1 or CYP3A4 or CYP3A7 or CYP2C19

73. MAR07057, EC 2.8.2.14
   7-hydroxymethyl-12-methylbenz[a]anthracene + PAPS → 7-hydroxymethyl-12-methylbenz[a]anthracene sulfate + PAP  (cytosol)
   Genes: SULT2A1

74. MAR07054, EC 1.14.14.1
   7,12-dimethylbenz[a]anthracene + H+ + NADPH + O2 → 7,12-dimethylbenz[a]anthracene 5,6-oxide + H2O + NADP+  (cytosol)
   Genes: CYP3A43 or CYP3A5 or CYP2C18 or CYP1B1 or CYP2C9 or CYP2C8 or CYP1A1 or CYP3A4 or CYP3A7 or CYP2C19 or CYP3A7-CYP3A51P

75. MAR07058, EC 3.3.2.9
   7,12-dimethylbenz[a]anthracene 5,6-oxide + H2O → trans-5,6-dihydro-5,6-dihydroxy-7,12-dimethylbenz[a]anthracene  (cytosol)
   Genes: EPHX1

76. MAR07059, EC 1.1.1.146, 1.1.1.184, 1.3.1.20
   4-(n-nitrosomethylamino)-1-(3-pyridyl)-1-butanone + H+ + NADPH → 4-(methylnitrosamino)-1-(3-pyridyl)-1-butanol + NADP+  (cytosol)
   Genes: DHDH or HSD11B1 or AKR1C2 or CBR1 or CBR3 or AKR1C1 or AKR1C3 or AKR1C4

77. MAR07063
   4-(methylnitrosamino)-1-(3-pyridyl)-1-butanol + H+ + NADPH + O2 → 1-(methylnitrosoamino)-4-(3-pyridinyl)-1,4-butanediol + H2O + NADP+  (cytosol)
   Genes: CYP2A13

78. MAR07073
   1-(methylnitrosoamino)-4-(3-pyridinyl)-1,4-butanediol → 5-(3-pyridyl)-2-hydroxytetrahydrofuran + N-nitrosomethanamine  (cytosol)

79. MAR07074
   5-(3-pyridyl)-2-hydroxytetrahydrofuran + NADPH + O2 → gamma-hydroxy-3-pyridinebutanoate + H2O + NADP+  (cytosol)

80. MAR07064
   4-(methylnitrosamino)-1-(3-pyridyl)-1-butanol + H+ + NADPH + O2 → alpha-[3-[(hydroxymethyl)nitrosoamino]propyl]-3-pyridinemethanol + H2O + NADP+  (cytosol)
   Genes: CYP2A13 Closed in the default model.

81. MAR07077
   alpha-[3-[(hydroxymethyl)nitrosoamino]propyl]-3-pyridinemethanol → alpha-[3-(nitrosoamino)propyl]-3-pyridinemethanol + formaldehyde  (cytosol) Closed in the default model.

82. MAR07075
   alpha-[3-(nitrosoamino)propyl]-3-pyridinemethanol → 1-(3-pyridinyl)-1,4-butanediol + nitrogen  (cytosol) Closed in the default model.

83. MAR07076
   1-(3-pyridinyl)-1,4-butanediol + NADPH + O2 → gamma-hydroxy-3-pyridinebutanoate + 2 H+ + H2O + NADP+  (cytosol) Closed in the default model.

84. MAR07065, EC 2.4.1.17
   4-(methylnitrosamino)-1-(3-pyridyl)-1-butanol + UDP-glucuronate → 4-(methylnitrosamino)-1-(3-pyridyl)-1-butanol glucuronide + UDP  (cytosol)
   Genes: UGT2B10 or UGT2A3 or UGT2B28 or UGT3A1 or UGT2B4 or UGT1A6 or UGT3A2 or UGT2B7 or UGT2A1 or UGT2B15 or UGT2B17 or UGT2B11 or UGT1A5 or UGT1A9 or UGT1A1 or UGT1A8 or UGT1A10 or UGT1A3 or UGT1A7 or UGT1A4

85. MAR07066, EC 2.4.1.17
   4-(methylnitrosamino)-1-(3-pyridyl)-1-butanol + UDP-glucuronate → NNAL-N-glucuronide + UDP  (cytosol)
   Genes: UGT2B10 or UGT2A3 or UGT2B28 or UGT3A1 or UGT2B4 or UGT1A6 or UGT3A2 or UGT2B7 or UGT2A1 or UGT2B15 or UGT2B17 or UGT2B11 or UGT1A5 or UGT1A9 or UGT1A1 or UGT1A8 or UGT1A10 or UGT1A3 or UGT1A7 or UGT1A4

86. MAR07067
   4-(methylnitrosamino)-1-(3-pyridyl)-1-butanol + H+ + NADPH + O2 → 4-(methylnitrosamino)-1-(3-pyridyl-N-oxide)-1-butanol + H2O + NADP+  (cytosol)

87. MAR07060, EC 1.14.14.1
   4-(n-nitrosomethylamino)-1-(3-pyridyl)-1-butanone + H+ + NADPH + O2 → 4-[(hydroxymethyl)nitrosoamino]-1-(3-pyridinyl)-1-butanone + H2O + NADP+  (cytosol)
   Genes: CYP3A43 or CYP3A5 or CYP2C18 or CYP1B1 or CYP2C9 or CYP2C8 or CYP1A1 or CYP3A4 or CYP3A7 or CYP2C19 or CYP3A7-CYP3A51P

88. MAR07068
   4-[(hydroxymethyl)nitrosoamino]-1-(3-pyridinyl)-1-butanone → 4-(nitrosoamino)-1-(3-pyridinyl)-1-butanone + formaldehyde  (cytosol)

89. MAR07069
   4-(nitrosoamino)-1-(3-pyridinyl)-1-butanone → 4-hydroxy-1-(3-pyridinyl)-1-butanone + nitrogen  (cytosol)

90. MAR07070
   4-hydroxy-1-(3-pyridinyl)-1-butanone + NADPH + O2 → 3-succinoylpyridine + H+ + H2O + NADP+  (cytosol)

91. MAR07061, EC 1.14.14.1
   4-(n-nitrosomethylamino)-1-(3-pyridyl)-1-butanone + H+ + NADPH + O2 → 4-hydroxy-4-(methylnitrosoamino)-1-(3-pyridinyl)-1-butanone + H2O + NADP+  (cytosol)
   Genes: CYP2D6 or CYP2E1 or CYP2A13 or CYP2A7 or CYP2A6 Closed in the default model.

92. MAR07071
   4-hydroxy-4-(methylnitrosoamino)-1-(3-pyridinyl)-1-butanone → 4-oxo-1-(3-pyridyl)-1-butanone + N-nitrosomethanamine  (cytosol) Closed in the default model.

93. MAR07072
   4-oxo-1-(3-pyridyl)-1-butanone + H+ + NADPH + O2 → 3-succinoylpyridine + H2O + NADP+  (cytosol) Closed in the default model.

94. MAR07062
   4-(n-nitrosomethylamino)-1-(3-pyridyl)-1-butanone + H+ + NADPH + O2 → 4-(methylnitrosamino)-1-(1-oxido-3-pyridinyl)-1-butanone + H2O + NADP+  (cytosol)

95. MAR07078, EC 1.14.14.1
   1-nitronaphthalene + 2 H+ + NADPH + O2 → 1-nitronaphthalene-5,6-oxide + H2O + NADP+  (cytosol)
   Genes: CYP3A43 or CYP3A5 or CYP2C18 or CYP1B1 or CYP2C9 or CYP2C8 or CYP1A1 or CYP3A4 or CYP3A7 or CYP2C19 or CYP3A7-CYP3A51P

96. MAR07081, EC 3.3.2.9
   1-nitronaphthalene-5,6-oxide + H2O → 1-nitro-5,6-dihydroxy-dihydronaphthalene  (cytosol)
   Genes: EPHX1

97. MAR07082, EC 1.14.14.1
   1-nitronaphthalene + 2 H+ + NADPH + O2 → 1-nitronaphthalene-7,8-oxide + H2O + NADP+  (cytosol)
   Genes: CYP3A43 or CYP3A5 or CYP2C18 or CYP1B1 or CYP2C9 or CYP2C8 or CYP1A1 or CYP3A4 or CYP3A7 or CYP2C19 or CYP3A7-CYP3A51P

98. MAR07085
   1-nitronaphthalene + 3 H+ → 1-nitrosonaphthalene + H2O  (cytosol)

99. MAR07086
   1-nitrosonaphthalene + 2 H+ → N-hydroxy-1-aminonaphthalene  (cytosol)

100. MAR07087
   2 H+ + N-hydroxy-1-aminonaphthalene → 1-naphthylamine + H2O  (cytosol)

101. MAR07088, EC 1.14.14.1
   1,1-dichloroethylene + H+ + NADPH + O2 → 2,2-dichloroacetaldehyde + H2O + NADP+  (cytosol)
   Genes: CYP3A43 or CYP3A5 or CYP2C18 or CYP1B1 or CYP2C9 or CYP2C8 or CYP1A1 or CYP3A4 or CYP3A7 or CYP2C19 or CYP3A7-CYP3A51P

102. MAR07090
   2,2-dichloroacetaldehyde + H2O → 2,2-dichloro-1,1-ethanediol  (cytosol)

103. MAR07099, EC 1.14.14.1
   1,2-dibromoethane + NADPH + O2 → 2-bromoacetaldehyde + H2O + hydrobromic acid + NADP+  (cytosol)
   Genes: CYP2E1 Closed in the default model.

104. MAR07688, EC 2.8.2.1
   PAPS + PNP → 4-nitrophenyl-sulfate + H+ + PAP  (cytosol)
   Genes: SULT1A1 or SULT1A2 or SULT1A4 or SULT1A3 Closed in the default model.

105. MAR08032, EC 1.14.13.-
   debrisoquin + H+ + NADPH + O2 → 4-hydroxy-debrisoquine + H2O + NADP+  (cytosol)
   Genes: CYP2C9 or CYP2C19

106. MAR08034, EC 1.14.13.-
   H+ + NADPH + O2 + PNP → 4-nitrocatechol + H2O + NADP+  (cytosol)
   Genes: CYP2E1 Closed in the default model.

107. MAR08036, EC 1.14.15.3
   H+ + lauric acid + NADPH + O2 → 12-hydroxydodecanoic acid + H2O + NADP+  (cytosol)
   Genes: CYP4A22 or CYP4A11 Closed in the default model.

108. MAR08037, EC 1.14.15.3
   H+ + myristic acid + NADPH + O2 → 14-hydroxytetradecanoic acid + H2O + NADP+  (cytosol)
   Genes: CYP4A22 or CYP4A11 Closed in the default model.

109. MAR08038, EC 1.14.15.3
   H+ + NADPH + O2 + palmitate → 16-hydroxyhexadecanoic acid + H2O + NADP+  (cytosol)
   Genes: CYP4A22 or CYP4A11

110. MAR08040, EC 1.14.14.1
   coumarin + H+ + NADPH + O2 → H2O + NADP+ + umbelliferone  (cytosol)
   Genes: CYP2A13 or CYP2A7 or CYP2A6 Closed in the default model.

111. MAR08043, EC 1.14.14.1
   antipyrine + H+ + NADPH + 0.5 O2 → edaravone + methanol + NADP+  (cytosol)
   Genes: CYP2C18

112. MAR08046, EC 1.14.13.-
   H+ + NADPH + O2 + omeprazole → 5-hydroxy-omeprazole + H2O + NADP+  (cytosol)
   Genes: CYP2C19

113. MAR08049, EC 1.14.14.1
   H+ + NADPH + O2 + paclitaxel → 6-hydroxypaclitaxel + H2O + NADP+  (cytosol)
   Genes: CYP2C8 Closed in the default model.

114. MAR08052, EC 1.14.13.-
   H+ + NADPH + O2 + tolbutamide → 4-hydroxy-tolbutamide + H2O + NADP+  (cytosol)
   Genes: CYP2C9 Closed in the default model.

115. MAR08055, EC 1.14.13.32
   H+ + NADPH + nifedipine + O2 → H2O + hydroxy-nifedipine + NADP+  (cytosol)
   Genes: CYP3A4 Closed in the default model.

116. MAR08059, EC 1.14.14.1
   ebastine + H+ + NADPH + O2 → H2O + hydroxylated-ebastine + NADP+  (endoplasmic reticulum)
   Genes: CYP4F12 Closed in the default model.

117. MAR08596, EC 1.14.13.80
   H+ + limonene + NADPH + O2 → (-)-trans-carveol + H2O + NADP+  (cytosol)
   Genes: CYP2C9 or CYP2C19

118. MAR08598
   H+ + limonene + NADPH + O2 → H2O + NADP+ + perillyl alcohol  (cytosol)
   Genes: CYP2C9 or CYP2C19 Closed in the default model.

119. MAR08601
   (+)-alpha-pinene + H+ + NADPH + O2 → alpha-pinene-oxide + H2O + NADP+  (cytosol)
   Genes: CYP2C9 or CYP2C19 Closed in the default model.

120. MAR09569, EC 3.1.3.1, 3.1.3.2, 3.1.3.41
   4-nitrophenyl-phosphate + H2O → Pi + PNP  (extracellular)
   Genes: ALDH3B1 or ACP3 or ACP5 or ACP2 or ACP4 or ACP1 or PXYLP1 or ALPL or ACP6 or ALPP or ALPG or ALPI or ALDH1A3
   Evidence: PMID 11797369, 1730777, 388794 Closed in the default model.

Boundary reactions, extracellular, closed by default: lovastatin-hydroxyacid form; pitavastatin-M13.

Genes: CYP3A43, CYP3A5, CYP2C18, CYP1B1, CYP2C9, CYP2C8, CYP1A1, CYP3A4, CYP3A7, CYP2C19, CYP3A7-CYP3A51P, MGST1, GSTO2, GSTP1, MGST2, GSTT2, GSTM1, GSTM5, GSTM3, MGST3, GSTO1, GSTM4, GSTA4, GSTA3, GSTA5, GSTK1, GSTM2, GSTA1, GSTA2, EPHX1, DHDH, AKR1C2, AKR1C1, AKR1C3, AKR1C4, CYP1A2, AKR7A2, AKR7A3, ALDH3B1, ALDH3A1, ALDH3B2, ALDH1A3, ADHFE1, ADH6, ADH1A, ADH7, ADH1B, ADH5, ADH4, ADH1C, UGT2B10, UGT2A3, UGT2B28, UGT3A1, UGT2B4, UGT1A6, UGT3A2, UGT2B7, UGT2A1, UGT2B15, UGT2B17, UGT2B11, UGT1A5, UGT1A9, UGT1A1, UGT1A8, UGT1A10, UGT1A3, UGT1A7, UGT1A4, CYP2E1, SULT2A1, HSD11B1, CBR1, CBR3, CYP2D6, CYP2A13, CYP2A7, CYP2A6, GSTT2B, SULT1A1, SULT1A2, SULT1A4, SULT1A3, CYP4A22, CYP4A11, CYP4F12, ACP3, ACP5, ACP2, ACP4, ACP1, PXYLP1, ALPL, ACP6, ALPP, ALPG, ALPI

Subsystem: Xenobiotics metabolism